One subsystem of Lactobacillus plantarum WCFS1 (zimmmermann-kogadeeva-group/GEMsembler), a genome-scale metabolic model of Lactiplantibacillus plantarum WCFS1: 11 reactions and 13 genes.

1. adenylsuccinate lyase, EC 4.3.2.2
   N6-(1,2-Dicarboxyethyl)-AMP <-> AMP + Fumarate  (cytoplasm)
   Genes: 220668.9.peg.2729

2. adenylosuccinate lyase, EC 4.3.2.2
   (S)-2-[5-Amino-1-(5-phospho-D-ribosyl)imidazole-4-carboxamido]succinate <-> 5-Amino-1-(5-Phospho-D-ribosyl)imidazole-4-carboxamide + Fumarate  (cytoplasm)
   Genes: 220668.9.peg.2729

3. Phosphoribosylaminoimidazolecarboxamide Formyltransferase, EC 2.1.2.3
   10-Formyltetrahydrofolate + 5-Amino-1-(5-Phospho-D-ribosyl)imidazole-4-carboxamide <-> 5-Formamido-1-(5-phospho-D-ribosyl)imidazole-4-carboxamide + 5,6,7,8-Tetrahydrofolate  (cytoplasm)
   Genes: 220668.9.peg.2275

4. IMP Cyclohydrolase, EC 2.1.2.3, 3.5.4.10
   H2O + IMP <-> 5-Formamido-1-(5-phospho-D-ribosyl)imidazole-4-carboxamide  (cytoplasm)
   Genes: 220668.9.peg.2275

5. Glutamine Phosphoribosyldiphosphate Amidotransferase, EC 2.4.2.14
   L-glutamine + H2O + 5-Phospho-alpha-D-ribose 1-diphosphate -> L-glutamate(1-) + Diphosphate + 5-Phospho-beta-D-ribosylamine  (cytoplasm)
   Genes: 220668.9.peg.2278

6. phosphoribosylglycinamide synthetase, EC 6.3.4.13
   ATP + Glycine + 5-Phospho-beta-D-ribosylamine -> ADP + N1-(5-Phospho-D-ribosyl)glycinamide + H+ + phosphate  (cytoplasm)
   Genes: 220668.9.peg.2274

7. phosphoribosylglycinamide formyltransferase, irreversible, EC 2.1.2.2
   10-Formyltetrahydrofolate + N1-(5-Phospho-D-ribosyl)glycinamide -> N2-Formyl-N1-(5-phospho-D-ribosyl)glycinamide + H+ + 5,6,7,8-Tetrahydrofolate  (cytoplasm)
   Genes: 220668.9.peg.2276

8. Phosphoribosylformylglycinamidine Synthase, EC 6.3.5.3
   ATP + N2-Formyl-N1-(5-phospho-D-ribosyl)glycinamide + L-glutamine + H2O -> ADP + 2-(Formamido)-N1-(5-phospho-D-ribosyl)acetamidine + L-glutamate(1-) + H+ + phosphate  (cytoplasm)
   Genes: 220668.9.peg.2279 or (220668.9.peg.2280 and 220668.9.peg.2281)

9. phosphoribosylaminoimidazole synthase, EC 6.3.3.1
   ATP + 2-(Formamido)-N1-(5-phospho-D-ribosyl)acetamidine -> ADP + 5-amino-1-(5-phospho-D-ribosyl)imidazole + 2 H+ + phosphate  (cytoplasm)
   Genes: 220668.9.peg.2277

10. Phosphoribosylaminoimidazole carboxylase, EC 4.1.1.21
   5-amino-1-(5-phospho-D-ribosyl)imidazole + ATP + Bicarbonate -> 5-amino-1-(5-phospho-D-ribosyl)imidazole-4-carboxylate + ADP + H+ + phosphate  (cytoplasm)
   Genes: (220668.9.peg.2283 or 220668.9.peg.964) and 220668.9.peg.2284

11. phosphoribosylaminoimidazolesuccinocarboxamide synthase, EC 6.3.2.6
   5-amino-1-(5-phospho-D-ribosyl)imidazole-4-carboxylate + L-aspartate(1-) + ATP -> (S)-2-[5-Amino-1-(5-phospho-D-ribosyl)imidazole-4-carboxamido]succinate + ADP + H+ + phosphate  (cytoplasm)
   Genes: 220668.9.peg.2282

Genes: 220668.9.peg.2729, 220668.9.peg.2275, 220668.9.peg.2283, 220668.9.peg.964, 220668.9.peg.2284, 220668.9.peg.2276, 220668.9.peg.2278, 220668.9.peg.2274, 220668.9.peg.2277, 220668.9.peg.2282, 220668.9.peg.2279, 220668.9.peg.2280, 220668.9.peg.2281

Subsystem: Purine synthesis